Riboflavin metabolism in an organism that the file does not name
Subsystem of ecModel_batch_curated (Yeast-Species-GEMs, ec_yHMPu5000034710_Kluyveromyces_dobzhanskii_GEM), a genome-scale metabolic model of an organism that the file does not name. It holds 10 reactions and 10 genes.

1. acid phosphatase (secreted), EC 3.1.3.2
   FMN + H2O => phosphate + riboflavin  (extracellular)
   Genes: A0A0A8L431_9SACH or A0A0A8L1G5_9SACH or A0A0A8LE06_9SACH

2. FMN adenylyltransferase, EC 2.7.7.2
   ATP + FMN + H+ => diphosphate + FAD  (cytoplasm)
   Genes: A0A0A8L346_9SACH

3. GTP cyclohydrolase II, EC 3.5.4.25
   GTP + 3 H2O => 2,5-diamino-4-hydroxy-6-(5-phosphoribosylamino)pyrimidine + diphosphate + formate + 2 H+  (cytoplasm)
   Genes: A0A0A8L366_9SACH

4. 2,5-diamino-6-ribosylamino-4(3H)-pyrimidinone 5'-phosphate reductase (NADPH), EC 1.1.1.302
   2,5-diamino-4-hydroxy-6-(5-phosphoribosylamino)pyrimidine + H+ + NADPH => 2,5-diamino-6-(5-phosphono)ribitylamino-4(3H)-pyrimidinone + NADP(+)  (cytoplasm)
   Genes: A0A0A8LDF4_9SACH

5. 2,5-diamino-6-ribitylamino-4(3H)-pyrimidinone 5'-phosphate deaminase, EC 3.5.4.26, 5.4.99.28
   2,5-diamino-6-(5-phosphono)ribitylamino-4(3H)-pyrimidinone + H+ + H2O => 5-amino-6-(5-phosphoribitylamino)uracil + ammonium  (cytoplasm)
   Genes: A0A0A8LDP0_9SACH

6. thiamin diphosphatase, EC 3.1.3.2
   2 H2O + TDP => H+ + 2 phosphate + thiamine  (extracellular)
   Genes: A0A0A8L431_9SACH or A0A0A8L1G5_9SACH or A0A0A8LE06_9SACH

7. thiamin phosphatase, EC 3.1.3.2
   H2O + TMP => phosphate + thiamine  (extracellular)
   Genes: A0A0A8L431_9SACH or A0A0A8L1G5_9SACH or A0A0A8LE06_9SACH

8. 3,4-dihydroxy-2-butanone-4-phosphate synthase (No1)
   D-ribulose 5-phosphate + 3.9683e-05 prot_A0A0A8L0J2 => 2-hydroxy-3-oxobutyl phosphate + formate + H+  (cytoplasm)
   Genes: A0A0A8L0J2_9SACH

9. riboflavin synthase (No1)
   2-hydroxy-3-oxobutyl phosphate + 5-amino-6-(D-ribitylamino)uracil + 0.003655 prot_A0A0A8L7M1 => 6,7-dimethyl-8-(1-D-ribityl)lumazine + 2 H2O + phosphate  (cytoplasm)
   Genes: A0A0A8L7M1_9SACH

10. riboflavin synthase, EC 2.5.1.9
   2 6,7-dimethyl-8-(1-D-ribityl)lumazine => 5-amino-6-(D-ribitylamino)uracil + riboflavin  (cytoplasm)
   Genes: A0A0A8L6S4_9SACH